MEint3163 (celawson87/reverseEcology): Nicotinate and nicotinamide metabolism
Organism: an organism or community that the file does not name
4 reactions and 3 genes.
The model file names no subsystems; reactions are grouped by the subsystem or pathway that their identifiers have in BiGG, VMH, KEGG or MetaCyc, so a group may be only a fragment of its pathway.

1. ATP:nicotinamide-nucleotide adenylyltransferase (rxn02155_c), EC 2.7.7.1, 2.7.7.18
   ATP + Nicotinate ribonucleotide <=> PPi + Deamido-NAD  (cytosol)
   Genes: MEint3163_CDS_1997

2. Deamino-NAD+:ammonia ligase (AMP-forming) (rxn00138_c), EC 6.3.1.5, 6.3.5.1
   ATP + NH3 + Deamido-NAD => NAD + PPi + AMP  (cytosol)
   Genes: MEint3163_CDS_2972

3. Deamido-NAD+:L-glutamine amido-ligase (AMP-forming) (rxn00190_c), EC 6.3.5.1
   H2O + ATP + L-Glutamine + Deamido-NAD => NAD + PPi + AMP + L-Glutamate  (cytosol)
   Genes: MEint3163_CDS_2972

4. ATP:NAD+ 2'-phosphotransferase (rxn00077_c), EC 2.7.1.23
   ATP + NAD <=> NADP + ADP  (cytosol)
   Genes: MEint3163_CDS_3413